LPL_RA9 (Devlin-Moyer/macaw): L-lysine biosynthesis I
Organism: Lactiplantibacillus plantarum WCFS1
5 reactions and 8 genes.

1. aspartate semialdehyde dehydrogenase;aspartate-semialdehyde dehydrogenase;aspartate-beta-semialdehyde dehydrogenase (ASPARTATE-SEMIALDEHYDE-DEHYDROGENASE-RXN), EC 1.2.1.11
   L-aspartate-semialdehyde + NADP+ + phosphate <-> L-aspartyl-4-phosphate + NADPH + H+  (system)
   Genes: lp_1346 or lp_2570

2. aspartate kinase;aspartokinase (ASPARTATEKIN-RXN), EC 2.7.2.4
   ATP + L-aspartate <-> ADP + L-aspartyl-4-phosphate  (system)
   Genes: lp_0979 or lp_2308

3. diaminopimelate decarboxylase (DIAMINOPIMDECARB-RXN), EC 4.1.1.20
   meso-diaminopimelate + H+ -> CO2 + L-lysine  (system)
   Genes: lp_1713

4. 4-hydroxy-tetrahydrodipicolinate synthase (DIHYDRODIPICSYN-RXN), EC 4.3.3.7
   L-aspartate-semialdehyde + pyruvate -> (2S,4S)-4-hydroxy-2,3,4,5-tetrahydrodipicolinate + H+ + H2O  (system)
   Genes: lp_2123 or lp_2685
   Evidence: PMID 20503968

5. 4-hydroxy-tetrahydrodipicolinate reductase (RXN-14014), EC 1.17.1.8
   (2S,4S)-4-hydroxy-2,3,4,5-tetrahydrodipicolinate + NADPH + H+ -> (S)-2,3,4,5-tetrahydrodipicolinate + NADP+ + H2O  (system)
   Genes: lp_1874
   Evidence: PMID 4378965